# Cardiolipin Biosynthesis CL(14:1(9Z)/16:0/20:0/20:4(5Z,8Z,11Z,14Z)) (SMP0097281, PW098304)

Organism: Drosophila melanogaster
Category: Metabolic

## Description
Cardiolipin (CL) is an important component of the inner mitochondrial membrane where it constitutes about 20% of the total lipid composition. It is essential for the optimal function of numerous enzymes that are involved in mitochondrial energy metabolism (Wikipedia). Cardiolipin biosynthesis occurs mainly in the mitochondria, but there also exists an alternative synthesis route for CDP-diacylglycerol that takes place in the endoplasmic reticulum. This second route may supplement this pathway. All membrane-localized enzymes are coloured dark green in the image. First, dihydroxyacetone phosphate (or glycerone phosphate) from glycolysis is used by the cytosolic enzyme glycerol-3-phosphate dehydrogenase [NAD(+)] to synthesize sn-glycerol 3-phosphate. Second, the mitochondrial outer membrane enzyme glycerol-3-phosphate acyltransferase esterifies an acyl-group to the sn-1 position of sn-glycerol 3-phosphate to form 1-acyl-sn-glycerol 3-phosphate (lysophosphatidic acid or LPA). Third, the enzyme 1-acyl-sn-glycerol-3-phosphate acyltransferase converts LPA into phosphatidic acid (PA or 1,2-diacyl-sn-glycerol 3-phosphate) by esterifying an acyl-group to the sn-2 position of the glycerol backbone. PA is then transferred to the inner mitochondrial membrane to continue cardiolipin synthesis. Fourth, magnesium-dependent phosphatidate cytidylyltransferase catalyzes the conversion of PA into CDP-diacylglycerol. Fifth, CDP-diacylglycerol--glycerol-3-phosphate 3-phosphatidyltransferase synthesizes phosphatidylglycerophosphate (PGP). Sixth, phosphatidylglycerophosphatase and protein-tyrosine phosphatase dephosphorylates PGP to form phosphatidylglycerol (PG). Last, cardiolipin synthase catalyzes the synthesis of cardiolipin by transferring a phosphatidyl group from a second CDP-diacylglycerol to PG. It requires a divalent metal cation cofactor.

## Proteins
Phosphatidate cytidylyltransferase (CdsA-RA, B6IDT4); BcDNA.GH07066 (mino, Q9Y137); 1-acyl-sn-glycerol-3-phosphate acyltransferase (Agpat1, Q9VYJ4); Glycerol-3-phosphate dehydrogenase [NAD(+)], cytoplasmic (Gpdh, Q9VML0); CDP-diacylglycerol--glycerol-3-phosphate 3-phosphatidyltransferase (PL D, Q9VE36); Phosphatidylglycerophosphatase and protein-tyrosine phosphatase 1 (PTPMT1, Q9VCI6); Probable cardiolipin synthase (CMP-forming) (CLS, Q9VBN4)

## Metabolites
CDP-DG(14:1(9Z)/16:0); CDP-DG(20:0/20:4(5Z,8Z,11Z,14Z)); CL(14:1(9Z)/16:0/20:0/20:4(5Z,8Z,11Z,14Z)); Coenzyme A; Cytidine monophosphate; Cytidine triphosphate; Dihydroxyacetone phosphate; Glycerol 3-phosphate; Hydrogen Ion; LPA(14:1(9Z)/0:0); Myristoleoyl-CoA; NAD; NADH; PA(14:1(9Z)/16:0); PG(14:1(9Z)/16:0); PGP(14:1(9Z)/16:0); Palmityl-CoA; Phosphate; Pyrophosphate; Water

## Reactions and transport
1. NADH + Dihydroxyacetone phosphate + Hydrogen Ion => NAD + Glycerol 3-phosphate; catalyst: Glycerol-3-phosphate dehydrogenase [NAD(+)], cytoplasmic (Gpdh)
2. Myristoleoyl-CoA + Glycerol 3-phosphate => Coenzyme A + LPA(14:1(9Z)/0:0); catalyst: BcDNA.GH07066 (mino)
3. Palmityl-CoA + LPA(14:1(9Z)/0:0) => Coenzyme A + PA(14:1(9Z)/16:0); catalyst: 1-acyl-sn-glycerol-3-phosphate acyltransferase (Agpat1)
4. Transport: PA(14:1(9Z)/16:0) [Mitochondrial Outer Membrane] => PA(14:1(9Z)/16:0) [Mitochondrial Inner Membrane]
5. Cytidine triphosphate + PA(14:1(9Z)/16:0) => Pyrophosphate + CDP-DG(14:1(9Z)/16:0); catalyst: Phosphatidate cytidylyltransferase (CdsA-RA); EC 2.7.7.41
6. CDP-DG(14:1(9Z)/16:0) + Glycerol 3-phosphate => Cytidine monophosphate + PGP(14:1(9Z)/16:0); catalyst: CDP-diacylglycerol--glycerol-3-phosphate 3-phosphatidyltransferase (PL D); EC 2.7.8.5
7. Water + PGP(14:1(9Z)/16:0) => PG(14:1(9Z)/16:0) + Phosphate; catalyst: Phosphatidylglycerophosphatase and protein-tyrosine phosphatase 1 (PTPMT1)
8. PG(14:1(9Z)/16:0) + CDP-DG(20:0/20:4(5Z,8Z,11Z,14Z)) => Cytidine monophosphate + CL(14:1(9Z)/16:0/20:0/20:4(5Z,8Z,11Z,14Z)); catalyst: Probable cardiolipin synthase (CMP-forming) (CLS)

## Linked pathways
Glycolysis via Dihydroxyacetone phosphate